Exchange/demand reaction in Escherichia coli KTE177
Subsystem of AGORA2 Escherichia coli KTE177, a genome-scale metabolic model of Escherichia coli KTE177, version 2.01. It holds 581 reactions and 115 genes.

1. Demand for ATP, Cytosolic (DM_atp_c_)
   ATP + H2O → ADP + H+ + phosphate  (cytosol)

2. DNA replication (dreplication)
   → DNA replication  (cytosol)
   Genes: WKU_RS04355 and (WKU_RS07685 or WP_000918827.1) and WKU_RS07900 and WKU_RS22515 and WKU_RS11305 and unknown gene and (WKU_RS04365 or WP_000072065.1) and WKU_RS03250 and (WP_001547126.1 or WP_000290833.1 or WKU_RS02625 or WKU_RS05155) and unknown gene and WKU_RS20130 and unknown genes and WKU_RS17925 and (WP_001281251.1 or WKU_RS12120) and unknown gene and (WKU_RS04350 or WP_000059111.1) and (WKU_RS09000 or WKU_RS03845) and unknown gene and WKU_RS07850 and (WP_001309471.1 or WKU_RS16985) and WKU_RS21120 and unknown gene

3. Protein biosynthesis (pbiosynthesis)
   → Protein biosynthesis  (cytosol)
   Genes: WKU_RS06525 and WKU_RS06510 and WKU_RS04740 and WKU_RS07105 and WKU_RS14690 and WKU_RS06500 and (WKU_RS21975 or WKU_RS06605) and WKU_RS06915 and WKU_RS07690 and WKU_RS06550 and WKU_RS11355 and WKU_RS07110 and WKU_RS06530 and WKU_RS06560 and WKU_RS06555 and WKU_RS13900 and WKU_RS18830 and WKU_RS04735 and WKU_RS07210 and WKU_RS01885 and WKU_RS06545 and WKU_RS06495 and WKU_RS17975 and WKU_RS22495 and WKU_RS10255 and WKU_RS03010 and WKU_RS06595 and WKU_RS06565 and WKU_RS06590 and WKU_RS06570 and WKU_RS06275 and WKU_RS06535 and WKU_RS23300 and WKU_RS14700 and WKU_RS14695 and WKU_RS20120 and (WKU_RS21970 or WKU_RS03245) and WKU_RS18655 and WKU_RS20835 and WKU_RS04345 and unknown gene and WKU_RS13950 and WKU_RS06460 and WKU_RS05120 and WKU_RS09945 and unknown gene and WKU_RS23310 and unknown gene and WKU_RS15090 and WKU_RS06910 and WKU_RS06630 and WKU_RS10270 and WKU_RS01880 and WKU_RS03005 and WKU_RS03015 and (WP_000004443.1 or WKU_RS06665) and WKU_RS12710 and WKU_RS10705 and WKU_RS01630 and WKU_RS06610 and WKU_RS22590 and WKU_RS06465 and WKU_RS06585 and WKU_RS06620 and unknown gene and WKU_RS06580 and WKU_RS06615 and WKU_RS14685 and WKU_RS06520 and WKU_RS06540 and (WKU_RS02295 or WKU_RS08735) and WKU_RS05125 and WKU_RS01895 and WKU_RS06575 and WKU_RS14680 and WKU_RS06505 and WKU_RS06515

4. RNA transcription (rtranscription)
   → RNA transcription  (cytosol)
   Genes: WKU_RS07735 and WKU_RS11660 and WKU_RS06625 and WKU_RS10265 and (WKU_RS04340 or WP_000239730.1) and (WP_001031055.1 or WKU_RS07190) and (WKU_RS07680 or WP_000437371.1) and WKU_RS03000 and WKU_RS10440 and unknown gene and WKU_RS02995 and unknown genes

Boundary reactions, cytosol, leaves the system: 4-Hydroxy-benzyl alcohol; 5-deoxyribose; 5-Methylthio-D-ribose; S-Adenosyl-4-methylthio-2-oxobutanoate; glycolaldehyde; Hydroquinone; Sodium; Biotin; 5-Deoxyadenosine; glycine betaine; KDO(2)-lipid IV(A) with laurate; teichuronic acid (GlcA + GalNac, 45 repeating unit); [ThiS protein].

Boundary reactions, cytosol, both ways: 4,5-dihydroxy-2,3-pentanedione; Produced biomass; 5,6-Dimethylbenzimidazole; Sulfur; Thiocarboxy-[ThiS protein].

Boundary reactions, extracellular space, both ways: 1,5-Diaminopentane; 1-hydroxy S-ibuprofen; 1-hydroxy S-ibuprofen-glucuronide; 1-OH-midazolam-glucuronide; 1-OH-midazolam; 2-Dehydro-3-deoxy-D-gluconate; 2-Demethylmenaquinone 8; 2-hydroxy-atorvastatin-acid / ortho-hydroxy-atorvastatin acid; 2-hydroxy-atorvastatin-acyl-glucuronide; 2-hydroxy-atorvastatin-lactone / ortho-hydroxy-atorvastatin lactone; 2-hydroxy-atorvastatin-lactone-glucuronide; 2-hydroxy-S-ibuprofen; 2-hydroxy S-ibuprofen-glucuronide; 2-Oxobutanoate; 2-Hydroxycarbamazepine; 2-Hydroxy Carbamazepine Glucuronide; 2-Hydroxymetronidazole; 2-Hydroxymetronidazole Glucuronide; L-dopa; 3-hydroxy S-ibuprofen; 3-hydroxy S-ibuprofen-glucuronide; 3-methoxy-acetaminophen; 3-Hydroxycarbamazepine; 3-Hydroxy Carbamazepine Glucuronide; 3-Hydroxydesloratadine; 3-Hydroxydesloratadine Glucuronide; 3-Hydroxy N-Desethylamiodarone (3-Hydroxy_MDEA) (M8); 3-Hydroxy N-Desethylamiodarone Glucuronide (3-Hydroxy_MDEA_Glc) (M15); 3-Hydroxymorphinan; 3-Hydroxymorphinan O-Glucuronide; 4-Aminobutanoate; 4-Aminobenzoate; 4-Dehydroxytempol; 4-Dehydroxytempol 1-O-Glucuronide; 4-OH-midazolam-glucuronide; 4-Hydroxydiclofenac; 4-Hydroxydiclofenac Glucuronide; 4-Hydroxybenzyl Ketoprofen; 4-Hydroxybenzyl Ketoprofen Glucuronide; 4-Hydroxy Levamisole (M1); 4-Hydroxy Levamisole Glucuronide; 4-Hydroxymethamphetamine; 4-Hydroxymethamphetamine Glucuronide; 4-Hydroxypropanolol; 4-Hydroxypropranolol Glucuronide; 4-Hydroxytriazolam; 4-Hydroxy Triazolam Glucuronide; 4-Hydroxyvoriconazole; 4-Hydroxyvoriconazole Glucuronide; 4-OH-midazolam; 5-Aminosalicylic Acid (Mesalamine); 5-Fluorouracil; 5-Methyltetrahydrofolate; 5-Hydroxy-Sulfapyridine; 5-Hydroxy-Sulfapyridine-O-Glucuronide; 5-hydroxy-fluvastatin; 5-hydroxy-fluvastatin-glucuronide; 6-beta-OH-gliclazide; 6-beta-OH-gliclazide-glucuronide; 6-hydroxy-fluvastatin; 6-hydroxy-fluvastatin-glucuronide; 7-Aminoclonazepam; 7-beta-OH-gliclazide; 7-beta-OH-gliclazide-glucuronide; 7-Dehydrochenodeoxycholate; 3alpha,12alpha-Dihydroxy-7-oxo-5beta-cholanate; 7-hydroxy-Efavirenz; 7-hydroxy-Efavirenz Glucuronide; 8,14-Dihydroxyefavirenz; 8,14-Dihydroxyefavirenz Glucuronide; 8-hydroxy-Efavirenz; 8-hydroxy-Efavirenz Glucuronide; chenodeoxycholate; L-cysteate(1-); N-Hydroxylated Phenacetin; N-Hydroxylated Phenacetin Glucuronide; R-6-Hydroxywarfarin; R-6-Hydroxywarfarin Glucuronate; R-7-Hydroxywarfarin; R-7-Hydroxy Warfarin Glucuronate; R-8-Hydroxywarfarin; R-8-Hydroxywarfarin Glucuronate; S-4-Hydroxywarfarin; S-4-Hydroxywarfarin Glucuronate; S-6-Hydroxywarfarin; S-6-Hydroxywarfarin Glucuronate; Acetate; N-Acetyl-5-Aminosalicylic Acid; Acetyl 4-Aminobenzoylglycine; Acetyl 4-Aminobenzoylglycine Glucuronide; Acetoacetate; Acetaldehyde; N-acetyl-D-glucosamine; N-Acetylisoniazid; acetaminophen/ paracetamol; Acetaminophen Glucuronide; Acetaminophen glucuronide; Adenosine; Adenosylcobalamin; 2-Oxoglutarate; D-alanine; L-alanine; L-alanyl-L-aspartate; L-alanyl-L-glutamine; L-alanyl-L-glutamate; L-alanylglycine; L-alanyl-L-histidine; L-alanyl-L-leucine; L-alanyl-L-threonine; Allantoin; 4-Hydroxyalprazolam; 4-Hydroxyalprazolam Glucuronide; Alpha-Hydroxyalprazolam; Alpha-Hydroxyalprazolam Glucuronide; Desmethylalfentanil (AM14); Desmethylalfentanil Glucuronide (AM14 Glucuronide); AM1c (cyclosporine); AM1c-glucuronide (cyclosporine); N-(4-Hydroxyphenyl)Propanamide (AM5); N-(4-Hydroxyphenyl)Propanamide Glucuronide (AM5 Glucuronide); Desmethylnoralfentanil (AM6); Desmethylnoralfentanil Glucuronide (AM6 Glucuronide); Amiodarone; Carboxylamiodarone (M12); Carboxylamiodarone Glucuronide (M19); Amiodarone Glucuronide (M16); 4-Aminobenzoylglycine; 4-Aminobenzoylglycine Glucuronide; Oxidation Product Of M3 M6; Amantadine M6 Glucuronide; 7-Amino Nitrozepam; L-arabinose; Arbutin; L-arginine; L-asparagine; arsenite; arsenate; L-aspartate; atorvastatin-acid; atorvastatin-acyl-glucuronide / G2; atorvastatin-ether-glucuronide -G1; atorvastatin-lactone; atorvastatin-lactone-ether-glucuronide / G3; (Bis-(P-Hydroxyphenyl)-Pyridyl-2-Methane; Bis-(P-Hydroxy-Phenyl)-Pyridyl-2-Methane Glucuronide; BILR 355; BILR M10; BILR M12; BILR M14; BILR M15.

Boundary reactions, extracellular space, both ways: BILR M16; BILR M7; Bosentan; Bosentan Glucuronide; Biotin; Butyrate; butanesulfonate; benzoate; Benzoic Acid Glucuronide; Benzamide; calcium(2+); S-carboxy ibuprofen; S-carboxy ibuprofen glucuronide; Cob(I)alamin; Cob(II)alamin; Carbamazepine; Carbamazepine Glucuronide; Cadmium; CD6168; CD6168 Glucuronide; L-cysteinylglycine; Chloramphenicol; Chloramphenicol 3-Glucuronide; Choline; Cholate; Citrate; Chloride; Celecoxib; Carboxycelecoxib; Carboxycelecoxib Glucuronide; Celecoxib Glucuronide; Clopidogrel Carboxylic Acid; Clopidogrel Acyl-Beta-D-Glucuronide; Carbon dioxide; Co2+; L-Carnitine; cerivastatin-M1; cerivastatin-M23; cytosine; crotonobetaine; Cu2+; cerivastatin-M1-glucuronide; cerivastatin-M23-glucuronide; Cyanate; Cytidine; Clonazepam; Deaminated Amiodarone (M5); Deaminated Amiodarone Glucuronide (M14); 2-deoxyadenosine; Diclofenac; Diclofenac Acyl Glucuronide; deoxycholic acid; Deoxycytidine; Di-N-Desethylamiodarone (DDEA); Di-N-Desethylamiodarone Glucuronide Conjugate (DDEA_Glc); Desmethylastemizole; Desmethylastemozole Glucuronide; Gemcitabine; 2,2-Difluorodeoxyuridine; glycochenodeoxycholate; Deoxyguanosine; 5,6-Dihydro-5-fluorouracil; 2,3-dihydroxicinnamic acid; 3-(2,3-Dihydroxyphenyl)propanoate; Digoxin; Digoxin 16-Glucuronide; Deoxyinosine; Deleobuvir; Deleobuvir Glucuronide; Dimethylamine; Dimethyl sulfide; Dimethyl sulfoxide; 5-O-Desmethyl Donepezil; 6-O-Desmethyldonepezil; Donepezil Metabolite M11; Donepezil Metabolite M12; Donepezil Metabolite M13; Donepezil Metabolite M14; Donepezil Metabolite M9; Etravarine Dihydroxylated (M4, M5, M6); Etravarine Dihydroxylated Glucuronide; Dihydroxyvoriconazole; Dihydroxyvoriconazole Glucuronide; Dopamine; 2-deoxy-D-ribose; Deoxyuridine; Dextrorphan; Dextrorphan O-Glucuronide; Efavirenz; Efavirenz Glucuronide; Eltrombopag; Eltrombopag Glucuronide (M2); Eltrombopag M3 (Glucuronide Conjugate); Eltrombopag M4 (Glucuronide Conjugate); Estradiol c; 17beta-estradiol 3-glucosiduronic acid; Estriol c; 16-Glucuronide-estriol; Estrone cytosol; estrone 3-glucosiduronic acid; Ethanolamine; ethanesulfonate; Ethanol; Ezetimibe; Ezetimibe Glucuronide; formaldehyde; 5-Fluorocytosine; Fe2+; Fe3+; Ferrichrome; Folate; Formate; D-Fructose; D-Fructuronate; L-Fucose 1-phosphate; Fumarate; fluvastatin; fluvstatin-glucuronide; des-isopropyl-dihydro-fluvastatin-tetranor; des-isopropyl-dihydro-fluvastatin-tetranor-glucuronide; D-Glucose 6-phosphate; D-Galactose; D-Galactarate; D-Galactonate; galactitol; D-Galacturonate; D-Glucosamine; gamma-butyrobetaine; glycocholate; glucuronide-conjugate of 3-methoxy-acetaminophen; D-glucose; D-gluconate; D-glucarate(2-); D-glucuronate; L-glutamine; Galantamine; Galantamine Glucuronide; L-glutamate; Glycine; Glycyl-L-asparagine; Glycyl-L-aspartate; glycine betaine; Glycerol; Glycerol 3-phosphate; glycolate; Gly-Cys; Glycyl-L-glutamine; Glycyl-L-glutamate; Glycylleucine; Glycyl-L-methionine.

Boundary reactions, extracellular space, both ways: Glycylphenylalanine; Glycylproline; Glycyl-L-tyrosine; Gemfibrozil; Gemfibrozil 1-O-Beta-Glucuronide; Gemfibrozil M1 (4-Ring Hydroxylated Metabolite); Gemfibrozil M2 (Benzyl Alcohol Metabolite); Gemfibrozil M3 (Benzoic Acid Metabolite); M3 Glucuronide; M2 Glucuronide; M1 Glucuronide; Guanosine; glucuronide-thiomethyl-acetaminophen conjugate; proton; Hydrogen; Water; Hexadecanoate (n-C16:0); hexanesulfonate; Hg2+; L-histidine; Hesperetin; Hesperetin 3,7-Diglucuronide; Hesperetin 3-O-Glucuronide (Aglycone Of Hesperidin); Hesperetin 3-O-Sulfate; Hesperetin 3-O-Glucuronide 7-Sulfate; Hesperetin 7-O-Glucuronide (Aglycone Of Hesperidin); Hesperetin 7-O-Sulfate; Hesperetin 7-O-Glucuronide 3-Sulfate; Hypoxanthine; ibuprofen-S; ibuprofen acyl glucuronide; L-Idonate; L-isoleucine; Indomethacin; Indomethacin Glucuronide; indole-3-acetate; Indole; Inosine; Indinavir; Indanyl Glucuronide M1; Isethionic acid; Isoniazid; Isosorbide 5-Mononitrate; Isosorbide 5-Mononitrate 2-Beta-D-Glucuronide; potassium; Ketoprofen (2-(3-Benzoylphenyl)Propionic Acid); Ketoprofen Glucuronide; D-lactate; L-lactate; Lactulose; Lactose; L-leucine; Losartan-E3174/ losartan-M6; Losartan; Losartan-N1-glucuronide; Losartan-M4 (glucuronide derivative); Losartan-N2-glucuronide / Losartan-M7; L-lysine; L-malate; Maltose; Maltohexaose; maltotriose; D-Mannose; D-Mannose 6-phosphate; mannotriose (beta-1,4); Midazolam; Midazolam Glucuronide; Midazolam-Glucuronide; Melibiose; methanol; D-Methionine; L-methionine; L-methionyl-L-alanine; L-methionine-R-sulfoxide; L-Methionine Sulfoxide; magnesium; Misonidazole; Misonidazole Glucuronide; Mn2+; D-Mannitol; 3-(n-Morpholino)Propanesulfonic Acid; Menaquinone 7; Menaquinone 8; Morphine; Morphine 3-Glucuronide; Morphine 6-Glucuronide; methanesulfonate; Metronidazole; Metronidazole Beta-D-Glucuronide; Sodium; Nicotinate; Nicotinamide; Nitrosochloramphenicol; Ammonium; NMN; Nitrite; Nitrate; Nisoldipine (M5); Nisoldipine (M5) Glucuronide; Norverapamil; Norverapamil Glucuronide; Nitrazepam, Benzalin, Neozepam; O2; octadecanoate (n-C18:0); O-Desmethylepigalantamine; O-Desmethylepigalantamine Glucuronide; O-Desmethylgalantamine; O-Desmethylgalantamine Glucuronide; Etravarine Monohydroxylated (M1, M2, M3); Etravarine Monohydroxylated Glucuronide (M7); P-Hydroxyphenobarbital; Phenobarbital O-Glucuronide; Ornithine; oxalate(2-); phenylacetate; Lead; p-Cresol; L-phenylalanine; Protoheme; p-hydroxyphenylpropionic acid; 3-(3-Hydroxyphenyl)Propionate Glucuronide; Phenacetin Glucuronide; hydrogenphosphate; Pimelate; (R)-Pantothenate; Propionate; Diphosphate; Phenylpropanoate; L-proline; Probenecid; Probenecid Acyl Beta-D-Glucuronide; Prontosil; Prontosil Glucuronide; Propranolol; Propranolol Glucuronide; Paroxetine Mi; Paroxetine Mii; Paroxetine Mii Glucuronide; Paroxetine Mi Glucuronide; Putrescine; pitavastatin; pitavastatin-glucuronide; pravastatin; pravastatin glucuronide; Pyridoxamine; Pyridoxal; Pyridoxine; R406; Lactam N-Glucuronide Of R406; R529.

Boundary reactions, extracellular space, both ways: Glucuronide R529; R788 (Fostamatinib); Regorafenib; regorafenib-N-ß-glucuronide; Repaglinide; Repaglinide Acyl-Beta-D-Glucuronide; D-ribose; Riboflavin; L-Rhamnose; SKF 104557 (N-Despropyl Ropinirole); SKF 104557 Carbamyl Glucuronide; SKF 96990; SKF 96990 Glucuronide; Hydroxy Ropinirole; SKF 89124 Glucuronide; rosuvastatin; rosuvastatin-glucuronide; Salicin; Sb-611855 (Intermediate Of M3); Sb_Y (Intermediate Of M4); D-glucitol; SCH 488128; SCH 57871; SCH 57871 Glucuronide; selenate; selenite; D-serine; L-serine; Nw 1689 (N-Dealkylated Safinamide); Nw 1689 Acyl Glucuronide; Sulfathiazole; Sulfathiazole Glucuronide; Siroheme; simvastatin-acyl-glucuronide; 2-Sulfamoylacetylphenol; 2-Sulfamoylacetylphenol Glucuronide; simvastatin dihydroxy acid form; SN-38; SN38 glucuronide; sulfate; Spermidine; Sulfinpyrazone; Sulfinpyrazone Glucuronide; Sulfinpyrazone Sulfone; Sulfinpyrazone Sulfone Glucuronide; Sitagliptin; Sitagliptin M3 (Ether Glucuronide Conjugate Of A Hydroxylated Derivative); Sitagliptin M4 (N-Carbomyl Glucuronide Conjugate); Succinate; Sucrose; sulfoacetate; D-Tagaturonate; N-(2-Methyl-3-Chlorophenyl)-Anthranilic Acid; Taurine; taurocholate; taurochenodeoxycholate; Taurodeoxycholic acid; Troglitazone; Troglitazone Glucuronide; 5,6,7,8-Tetrahydrofolate; Thiamin; L-threonine; thiomethyl-sulphoxide-conjugate-acetaminophen; Thymidine; Tolfenamic Acid; Tolfenamic Acid 1A; Tolfenamic Acid 1B; Tolfenamic Acid 1X; Tolfenamic Acid 2; Tolfenamic Acid 2A; Tolfenamic Acid 3; Tolfenamic Acid 4; N-(2-Hydroxymethyl-3-Chlorophenyl)-Anthranilic Acid; N-(2-Hydroxymethyl-3-Chloro-4-Hydroxyphenyl)-Anthranilic Acid; N-(2-Formyl-3-Chlorophenyl) Anthranilic Acid; N-(2-Methyl-3- Chloro-4-Hydroxyphenyl)-Anthranilic Acid; Tolfenamic Acid M4A; N-(2-Methyl-3-Chloro-5-Hydroxyphenyl)-Anthranilic Acid; Tolfenamic Acid M5A; Tolfenamic Acid M5B; N-(2-Carboxy-3-Chlorophenyl)-Anthranilic Acid; N-(2-Methyl-3-Chloro-4-Metoxyphenyl)-Anthranilic Acid; Telmisartan; Telmisartan Glucuronide; trimethylamine; thiomethyl-conjugate-acetaminophen; Trimethylamine N-oxide; Tolcapone; Tolcapone N-Acetyl Amino Metabolite; Tolcapone N-Acetyl Amino Glucuronide; Tolcapone Amine Derivative; Tolcapone Amine Glucuronide; Tolcapone 3-Beta-D-Glucuronide; Tempol 1-O-Glucuronide And 4-O-Glucoside; Tempol 4-O-Glucoside; Tempol 4-O-Glucuronide; Tempol Hydroxylamine; Trehalose; L-tryptophan; thiomethyl-sulphoxide-acetaminophen-glucuronide; thiosulfate(2-); tetradecanoate (n-C14:0); L-tyrosine; uracil; Uridine; L-valine; Xanthine; aldehydo-D-xylose; Zinc.